Bile acid metabolism in Staphylococcus epidermidis M0881
Subsystem of AGORA2 Staphylococcus epidermidis M0881, a genome-scale metabolic model of Staphylococcus epidermidis M0881, version 2.01. It holds 4 reactions and 7 genes.

reaction | equation | compartment | EC | gene rule | PMID
7alpha,12alpha-dihydroxy-3-oxochol-4-enoate hydro-lyase | 7alpha,12alpha-Dihydroxy-3-oxochol-4-enoate <=> H2O + 12alpha-Hydroxy-3-oxochola-4,6-dienoate | cytosol | - | WP_002503837.1 | -
Glycodeoxycholate hydrolysis by bile salt hydrolase (EC 3.5.1.24) | Glycodeoxycholic Acid + H2O => deoxycholic acid + Glycine + H+ | extracellular space | - | EQW00_RS01550 [WP_001831881.1] or B467_RS09670 or aae [WP_001829380.1] | -
rxn03289 | 3alpha,7alpha,12alpha,24-Tetrahydroxy-5beta-cholestanoyl-CoA + NAD+ <=> 3alpha,7alpha,12alpha-trihydroxy-24-oxo-5beta-cholestan-26-oyl-CoA(4-) + H+ + NADH | cytosol | - | EQW00_RS03020 [WP_002438397.1] or B467_RS01995 or B467_RS03875 | -
Taurodeoxycholate hydrolysis by bile salt hydrolase (EC 3.5.1.24) | H2O + Taurodeoxycholic acid => deoxycholic acid + Taurine | extracellular space | - | B467_RS09670 or EQW00_RS01550 [WP_001831881.1] or aae [WP_001829380.1] | -

Genes: WP_002503837.1, EQW00_RS01550, B467_RS09670, aae, EQW00_RS03020, B467_RS01995, B467_RS03875